Alanine, aspartate and glutamate metabolism in Saccharomyces cerevisiae S288C
Subsystem of The Consensus Genome-Scale Metabolic Model of Yeast (hongzhonglu/digital_cell_course), a genome-scale metabolic model of Saccharomyces cerevisiae S288C. It holds 15 reactions and 17 genes.

reaction | equation | compartment | EC | gene rule | PMID
r_0012: 1-pyrroline-5-carboxylate dehydrogenase | 1-pyrroline-5-carboxylate + 2 H2O + NAD → H+ + L-glutamate + NADH | mitochondrion | 1.2.1.88 | PUT2 | 387737
r_0217: aspartate transaminase | L-glutamate + oxaloacetate → 2-oxoglutarate + L-aspartate | mitochondrion | 2.6.1.1 | AAT1 | 1482685
r_0156: alanine glyoxylate aminotransferase | glyoxylate + L-alanine → L-glycine + pyruvate | cytoplasm | 2.6.1.44 | AGX1 | -
r_0218: aspartate transaminase | 2-oxoglutarate + L-aspartate ⇌ L-glutamate + oxaloacetate | peroxisome | 2.6.1.1 | AAT2 | 9288922
r_4336: Monoamide of a dicarboxylic acid amidohydrolase | H2O + 2-Oxoglutaramate ⇌ 2-oxoglutarate + ammonium | cytoplasm | 3.5.1.3 | NIT3 | -
r_0068: 4-aminobutyrate transaminase | 2-oxoglutarate + gamma-aminobutyrate → L-glutamate + succinic semialdehyde | cytoplasm | 2.6.1.19 | UGA1 | 10590462
r_0216: aspartate transaminase | 2-oxoglutarate + L-aspartate ⇌ L-glutamate + oxaloacetate | cytoplasm | 2.6.1.1 | AAT2 | 1859361
r_0469: glutamate decarboxylase | H+ + L-glutamate → CO2 + gamma-aminobutyrate | cytoplasm | 4.1.1.15 | GAD1 | 11031268
r_0476: glutamine synthetase | ammonium + ATP + L-glutamate → ADP + H+ + L-glutamine + phosphate | cytoplasm | 6.3.1.2 | GLN1 | 9611819
r_0211: asparagine synthase (glutamine-hydrolysing) | ATP + H2O + L-aspartate + L-glutamine → AMP + diphosphate + H+ + L-asparagine + L-glutamate | cytoplasm | 6.3.5.4 | ASN2 or ASN1 | 9881155
r_0679: L-asparaginase | H2O + L-asparagine → ammonium + L-aspartate | cytoplasm | 3.5.1.1 | ASP1 | 8026756
r_0472: glutamate synthase (NADH2) | 2-oxoglutarate + H+ + L-glutamine + NADH → 2 L-glutamate + NAD | cytoplasm | 1.4.1.14 | GLT1 | 9657994
r_0477: glutamine-fructose-6-phosphate transaminase | D-fructose 6-phosphate + L-glutamine → alpha-D-glucosamine 6-phosphate + L-glutamate | cytoplasm | 2.6.1.16 | YMR084W or GFA1 | 2656689
r_1023: succinate-semialdehyde dehydrogenase (NADP) | H2O + NADP(+) + succinic semialdehyde → 2 H+ + NADPH + succinate | cytoplasm | 1.2.1.16 | UGA2 | 11031268
r_0471: glutamate dehydrogenase (NADP) | 2-oxoglutarate + ammonium + H+ + NADPH → H2O + L-glutamate + NADP(+) | cytoplasm | 1.4.1.4 | GDH3 or GDH1 | -